# Biosynthesis of secondary metabolites - Melittangium boletus (part 1 of 3)
KEGG pathway mbd01110
Organism: Melittangium boletus (Prokaryotes > Bacteria > Myxococcota > Melittangium)
Projected from a reference pathway through KEGG orthologs, so not all of it need apply to this organism.
Only part of this genome's gene assignments is listed here.
Class: Pathway map

[Valine/isoleucine biosynthesis, pyruvate => valine / 2-oxobutanoate => isoleucine (module M00019, complete in this genome)]
1. Pyruvate <=> (S)-2-Acetolactate. (S)-2-Acetolactate + CO2 <=> 2 Pyruvate (R00226, EC 2.2.1.6). Catalysed by acetolactate synthase I/II/III large subunit: MEBOL_004290; acetolactate synthase I/III small subunit: MEBOL_004289.
2. (S)-2-Acetolactate <=> 3-Hydroxy-3-methyl-2-oxobutanoic acid (R05071, EC 1.1.1.86). Catalysed by ketol-acid reductoisomerase: MEBOL_002893, MEBOL_004287.
3. 3-Hydroxy-3-methyl-2-oxobutanoic acid <=> (R)-2,3-Dihydroxy-3-methylbutanoate. (R)-2,3-Dihydroxy-3-methylbutanoate + NADP+ <=> 3-Hydroxy-3-methyl-2-oxobutanoic acid + NADPH + H+ (R04440, EC 1.1.1.86). Catalysed by ketol-acid reductoisomerase: MEBOL_002893, MEBOL_004287.
Alternative to steps 2-3: (S)-2-Acetolactate => (R)-2,3-Dihydroxy-3-methylbutanoate. (R)-2,3-Dihydroxy-3-methylbutanoate + NADP+ <=> (S)-2-Acetolactate + NADPH + H+ (R04439, EC 1.1.1.86). Catalysed by ketol-acid reductoisomerase: MEBOL_002893, MEBOL_004287.
4. (R)-2,3-Dihydroxy-3-methylbutanoate <=> 3-Methyl-2-oxobutanoic acid. (R)-2,3-Dihydroxy-3-methylbutanoate <=> 3-Methyl-2-oxobutanoic acid + H2O (R04441, EC 4.2.1.9). Catalysed by dihydroxy-acid dehydratase: MEBOL_001085.
5. 3-Methyl-2-oxobutanoic acid <=> L-Valine. L-Valine + 2-Oxoglutarate <=> 3-Methyl-2-oxobutanoic acid + L-Glutamate (R01214, EC 2.6.1.42). Catalysed by branched-chain amino acid aminotransferase: MEBOL_000187, MEBOL_003207, MEBOL_004288, MEBOL_005160.
6. New starting compound: 2-Oxobutanoate <=> (S)-2-Aceto-2-hydroxybutanoate. Pyruvate + 2-Oxobutanoate <=> (S)-2-Aceto-2-hydroxybutanoate + CO2 (R08648, EC 2.2.1.6). Catalysed by acetolactate synthase I/II/III large subunit: MEBOL_004290; acetolactate synthase I/III small subunit: MEBOL_004289.
7. (S)-2-Aceto-2-hydroxybutanoate <=> (R)-3-Hydroxy-3-methyl-2-oxopentanoate (R05069, EC 1.1.1.86). Catalysed by ketol-acid reductoisomerase: MEBOL_002893, MEBOL_004287.
8. (R)-3-Hydroxy-3-methyl-2-oxopentanoate <=> (R)-2,3-Dihydroxy-3-methylpentanoate. (R)-2,3-Dihydroxy-3-methylpentanoate + NADP+ <=> (R)-3-Hydroxy-3-methyl-2-oxopentanoate + NADPH + H+ (R05068, EC 1.1.1.86). Catalysed by ketol-acid reductoisomerase: MEBOL_002893, MEBOL_004287.
9. (R)-2,3-Dihydroxy-3-methylpentanoate <=> (S)-3-Methyl-2-oxopentanoic acid. (R)-2,3-Dihydroxy-3-methylpentanoate <=> (S)-3-Methyl-2-oxopentanoic acid + H2O (R05070, EC 4.2.1.9). Catalysed by dihydroxy-acid dehydratase: MEBOL_001085.
10. (S)-3-Methyl-2-oxopentanoic acid <=> L-Isoleucine. L-Isoleucine + 2-Oxoglutarate <=> (S)-3-Methyl-2-oxopentanoic acid + L-Glutamate (R02199, EC 2.6.1.42). Catalysed by branched-chain amino acid aminotransferase: MEBOL_000187, MEBOL_003207, MEBOL_004288, MEBOL_005160.

[Histidine biosynthesis, PRPP => histidine (module M00026, complete in this genome)]
1. 5-Phospho-alpha-D-ribose 1-diphosphate <=> 1-(5-Phospho-D-ribosyl)-ATP. 1-(5-Phospho-D-ribosyl)-ATP + Diphosphate <=> ATP + 5-Phospho-alpha-D-ribose 1-diphosphate (R01071, EC 2.4.2.17). Catalysed by ATP phosphoribosyltransferase: MEBOL_006184.
2. 1-(5-Phospho-D-ribosyl)-ATP <=> Phosphoribosyl-AMP. 1-(5-Phospho-D-ribosyl)-ATP + H2O <=> Phosphoribosyl-AMP + Diphosphate (R04035, EC 3.6.1.31). Catalysed by phosphoribosyl-AMP cyclohydrolase / phosphoribosyl-ATP pyrophosphohydrolase: MEBOL_006192.
3. Phosphoribosyl-AMP <=> 5-(5-Phospho-D-ribosylaminoformimino)-1-(5-phosphoribosyl)-imidazole-4-carboxamide. Phosphoribosyl-AMP + H2O <=> 5-(5-Phospho-D-ribosylaminoformimino)-1-(5-phosphoribosyl)-imidazole-4-carboxamide (R04037, EC 3.5.4.19). Catalysed by phosphoribosyl-AMP cyclohydrolase / phosphoribosyl-ATP pyrophosphohydrolase: MEBOL_006192.
4. 5-(5-Phospho-D-ribosylaminoformimino)-1-(5-phosphoribosyl)-imidazole-4-carboxamide <=> N-(5'-Phospho-D-1'-ribulosylformimino)-5-amino-1-(5''-phospho-D-ribosyl)-4-imidazolecarboxamide (R04640, EC 5.3.1.16). Catalysed by phosphoribosylformimino-5-aminoimidazole carboxamide ribotide isomerase: MEBOL_006188.
5. N-(5'-Phospho-D-1'-ribulosylformimino)-5-amino-1-(5''-phospho-D-ribosyl)-4-imidazolecarboxamide <=> D-erythro-1-(Imidazol-4-yl)glycerol 3-phosphate. N-(5'-Phospho-D-1'-ribulosylformimino)-5-amino-1-(5''-phospho-D-ribosyl)-4-imidazolecarboxamide + L-Glutamine <=> D-erythro-1-(Imidazol-4-yl)glycerol 3-phosphate + 1-(5'-Phosphoribosyl)-5-amino-4-imidazolecarboxamide + L-Glutamate (R04558, EC 4.3.2.10). Catalysed by imidazole glycerol-phosphate synthase subunit HisF: MEBOL_006190; imidazole glycerol-phosphate synthase subunit HisH: MEBOL_006187.
6. D-erythro-1-(Imidazol-4-yl)glycerol 3-phosphate <=> 3-(Imidazol-4-yl)-2-oxopropyl phosphate. D-erythro-1-(Imidazol-4-yl)glycerol 3-phosphate <=> 3-(Imidazol-4-yl)-2-oxopropyl phosphate + H2O (R03457, EC 4.2.1.19). Catalysed by imidazoleglycerol-phosphate dehydratase: MEBOL_006189.
7. 3-(Imidazol-4-yl)-2-oxopropyl phosphate <=> L-Histidinol phosphate. L-Histidinol phosphate + 2-Oxoglutarate <=> 3-(Imidazol-4-yl)-2-oxopropyl phosphate + L-Glutamate (R03243, EC 2.6.1.9). Catalysed by histidinol-phosphate aminotransferase: MEBOL_006186, MEBOL_006443.
8. L-Histidinol phosphate <=> L-Histidinol. L-Histidinol phosphate + H2O <=> L-Histidinol + Orthophosphate (R03013, EC 3.1.3.15). Catalysed by histidinol-phosphatase: MEBOL_006191.
9. L-Histidinol <=> L-Histidinal. L-Histidinol + NAD+ <=> L-Histidinal + NADH + H+ (R03012, EC 1.1.1.23). Catalysed by histidinol dehydrogenase: MEBOL_006185.
10. L-Histidinal <=> L-Histidine. L-Histidinal + H2O + NAD+ <=> L-Histidine + NADH + H+ (R01163, EC 1.1.1.23). Catalysed by histidinol dehydrogenase: MEBOL_006185.

[Heme biosynthesis, plants and bacteria, glutamate => heme (module M00121, complete in this genome)]
1. L-Glutamate <=> L-Glutamyl-tRNA(Glu). tRNA(Glu) + L-Glutamate + ATP <=> L-Glutamyl-tRNA(Glu) + Diphosphate + AMP (R05578, EC 6.1.1.17). Catalysed by glutamyl-tRNA synthetase: MEBOL_000546, MEBOL_004742.
2. L-Glutamyl-tRNA(Glu) <=> (S)-4-Amino-5-oxopentanoate. L-Glutamyl-tRNA(Glu) + NADPH + H+ <=> (S)-4-Amino-5-oxopentanoate + tRNA(Glu) + NADP+ (R04109, EC 1.2.1.70). Catalysed by glutamyl-tRNA reductase: MEBOL_000577.
3. (S)-4-Amino-5-oxopentanoate <=> 5-Aminolevulinate. 5-Aminolevulinate <=> (S)-4-Amino-5-oxopentanoate (R02272, EC 5.4.3.8). Catalysed by glutamate-1-semialdehyde 2,1-aminomutase: MEBOL_003822.
4. 5-Aminolevulinate <=> Porphobilinogen. 2 5-Aminolevulinate <=> Porphobilinogen + 2 H2O (R00036, EC 4.2.1.24). Catalysed by porphobilinogen synthase: MEBOL_006353.
5. Porphobilinogen <=> Hydroxymethylbilane. 4 Porphobilinogen + H2O <=> Hydroxymethylbilane + 4 Ammonia (R00084, EC 2.5.1.61). Catalysed by hydroxymethylbilane synthase: MEBOL_000576.
6. Hydroxymethylbilane <=> Uroporphyrinogen III. Hydroxymethylbilane <=> Uroporphyrinogen III + H2O (R03165, EC 4.2.1.75). Catalysed by uroporphyrinogen-III synthase: MEBOL_000575.
7. Uroporphyrinogen III <=> Coproporphyrinogen III. Uroporphyrinogen III <=> Coproporphyrinogen III + 4 CO2 (R03197, EC 4.1.1.37). Catalysed by uroporphyrinogen decarboxylase: MEBOL_005461.
8. Coproporphyrinogen III <=> Protoporphyrinogen IX. Coproporphyrinogen III + Oxygen <=> Protoporphyrinogen IX + 2 CO2 + 2 H2O (R03220, EC 1.3.3.3). Catalysed by coproporphyrinogen III oxidase: MEBOL_002505.
9. Protoporphyrinogen IX <=> Protoporphyrin. Protoporphyrinogen IX + 3 Oxygen <=> Protoporphyrin + 3 Hydrogen peroxide (R03222, EC 1.3.3.4). Catalysed by protoporphyrinogen/coproporphyrinogen III oxidase: MEBOL_004781.
10. Protoporphyrin <=> Heme. Protoporphyrin + Fe2+ <=> Heme + 2 H+ (R00310, EC 4.98.1.1). Catalysed by protoporphyrin/coproporphyrin ferrochelatase: MEBOL_005088.

[Tryptophan biosynthesis, chorismate => tryptophan (module M00023, complete in this genome)]
1. Chorismate <=> Anthranilate. Chorismate + Ammonia <=> Anthranilate + Pyruvate + H2O (R00985, EC 4.1.3.27). Catalysed by anthranilate synthase component I: MEBOL_001849; anthranilate synthase component II: MEBOL_001848. Alternatively: Chorismate + L-Glutamine <=> Anthranilate + Pyruvate + L-Glutamate (R00986, EC 4.1.3.27). Catalysed by anthranilate synthase component I: MEBOL_001849; anthranilate synthase component II: MEBOL_001848.
2. Anthranilate <=> N-(5-Phospho-D-ribosyl)anthranilate. N-(5-Phospho-D-ribosyl)anthranilate + Diphosphate <=> Anthranilate + 5-Phospho-alpha-D-ribose 1-diphosphate (R01073, EC 2.4.2.18). Catalysed by anthranilate phosphoribosyltransferase: MEBOL_001812.
3. N-(5-Phospho-D-ribosyl)anthranilate <=> 1-(2-Carboxyphenylamino)-1-deoxy-D-ribulose 5-phosphate (R03509, EC 5.3.1.24). Catalysed by phosphoribosylanthranilate isomerase: MEBOL_001814.
4. 1-(2-Carboxyphenylamino)-1-deoxy-D-ribulose 5-phosphate <=> Indoleglycerol phosphate. 1-(2-Carboxyphenylamino)-1-deoxy-D-ribulose 5-phosphate <=> Indoleglycerol phosphate + CO2 + H2O (R03508, EC 4.1.1.48). Catalysed by indole-3-glycerol phosphate synthase: MEBOL_001813.
5. Indoleglycerol phosphate <=> L-Tryptophan. L-Serine + Indoleglycerol phosphate <=> L-Tryptophan + D-Glyceraldehyde 3-phosphate + H2O (R02722, EC 4.2.1.20). Catalysed by tryptophan synthase alpha chain: MEBOL_001816; tryptophan synthase beta chain: MEBOL_001815.

[Glyoxylate cycle (module M00012, complete in this genome)]
1. Acetyl-CoA + Oxaloacetate <=> Citrate. Citrate + CoA <=> Acetyl-CoA + H2O + Oxaloacetate (R00351, EC 2.3.3.1). Catalysed by citrate synthase: MEBOL_003907, MEBOL_006850.
2. Citrate <=> cis-Aconitate. Citrate <=> cis-Aconitate + H2O (R01325, EC 4.2.1.3). Catalysed by aconitate hydratase: MEBOL_004872.
3. cis-Aconitate <=> Isocitrate. Isocitrate <=> cis-Aconitate + H2O (R01900, EC 4.2.1.3). Catalysed by aconitate hydratase: MEBOL_004872.
4. Isocitrate <=> Glyoxylate. Isocitrate <=> Succinate + Glyoxylate (R00479, EC 4.1.3.1). Catalysed by isocitrate/methylisocitrate lyase: MEBOL_002098.
5. Acetyl-CoA + Glyoxylate <=> (S)-Malate. (S)-Malate + CoA <=> Acetyl-CoA + H2O + Glyoxylate (R00472, EC 2.3.3.9). Catalysed by malate synthase: MEBOL_007001.
6. (S)-Malate <=> Oxaloacetate. (S)-Malate + NAD+ <=> Oxaloacetate + NADH + H+ (R00342, EC 1.1.1.37). Catalysed by malate dehydrogenase: MEBOL_006870.

[Threonine biosynthesis, aspartate => homoserine => threonine (module M00018, complete in this genome)]
1. L-Aspartate <=> 4-Phospho-L-aspartate. ATP + L-Aspartate <=> ADP + 4-Phospho-L-aspartate (R00480, EC 2.7.2.4). Catalysed by aspartate kinase: MEBOL_005896, MEBOL_006725.
2. 4-Phospho-L-aspartate <=> L-Aspartate 4-semialdehyde. L-Aspartate 4-semialdehyde + Orthophosphate + NADP+ <=> 4-Phospho-L-aspartate + NADPH + H+ (R02291, EC 1.2.1.11). Catalysed by aspartate-semialdehyde dehydrogenase: MEBOL_000116, MEBOL_000757.
3. L-Aspartate 4-semialdehyde <=> L-Homoserine. L-Homoserine + NAD+ <=> L-Aspartate 4-semialdehyde + NADH + H+ (R01773, EC 1.1.1.3). Catalysed by homoserine dehydrogenase: MEBOL_006329. Alternatively: L-Homoserine + NADP+ <=> L-Aspartate 4-semialdehyde + NADPH + H+ (R01775, EC 1.1.1.3). Catalysed by homoserine dehydrogenase: MEBOL_006329.
4. L-Homoserine <=> O-Phospho-L-homoserine. ATP + L-Homoserine <=> ADP + O-Phospho-L-homoserine (R01771, EC 2.7.1.39). Catalysed by homoserine kinase type II: MEBOL_000794.
5. O-Phospho-L-homoserine <=> L-Threonine. O-Phospho-L-homoserine + H2O <=> L-Threonine + Orthophosphate (R01466, EC 4.2.3.1). Catalysed by threonine synthase: MEBOL_006639.

[Lycopene biosynthesis, geranylgeranyl-PP => lycopene (module M00097, complete in this genome)]
1. Geranylgeranyl diphosphate <=> Prephytoene diphosphate. 2 Geranylgeranyl diphosphate <=> Diphosphate + Prephytoene diphosphate (R02065, EC 2.5.1.32). Catalysed by 15-cis-phytoene synthase: MEBOL_004334.
2. Prephytoene diphosphate <=> 15-cis-Phytoene. Prephytoene diphosphate <=> Diphosphate + 15-cis-Phytoene (R04218, EC 2.5.1.32). Catalysed by 15-cis-phytoene synthase: MEBOL_004334.
3. 15-cis-Phytoene <=> 15,9'-dicis-Phytofluene. Reaction R09653.
4. 15,9'-dicis-Phytofluene <=> 9,15,9'-tricis-zeta-Carotene. Reaction R09654.
5. 9,15,9'-tricis-zeta-Carotene <=> 9,9'-dicis-zeta-Carotene. Reaction R09655.
6. 9,9'-dicis-zeta-Carotene <=> 7,9,9'-tricis-Neurosporene. Reaction R09656.
7. 7,9,9'-tricis-Neurosporene <=> 7,9,7',9'-tetracis-Lycopene. Reaction R09658.
8. 7,9,7',9'-tetracis-Lycopene <=> Lycopene. Reaction R07512.
9. From the product of step 2: 15-cis-Phytoene <=> all-trans-Phytofluene. 15-cis-Phytoene + Acceptor <=> all-trans-Phytofluene + Reduced acceptor (R09692, EC 1.3.99.28, 1.3.99.29, 1.3.99.31). Catalysed by phytoene desaturase: MEBOL_002664, MEBOL_004333.
10. all-trans-Phytofluene <=> all-trans-zeta-Carotene. all-trans-Phytofluene + Acceptor <=> all-trans-zeta-Carotene + Reduced acceptor (R04787, EC 1.3.99.28, 1.3.99.29, 1.3.99.31). Catalysed by phytoene desaturase: MEBOL_002664, MEBOL_004333.
11. all-trans-zeta-Carotene <=> all-trans-Neurosporene. all-trans-zeta-Carotene + Reduced acceptor + Oxygen <=> all-trans-Neurosporene + 2 H2O + Acceptor (R04798, EC 1.3.99.26, 1.3.99.28, 1.3.99.31). Catalysed by phytoene desaturase: MEBOL_002664, MEBOL_004333.
12. all-trans-Neurosporene <=> Lycopene. all-trans-Neurosporene + Reduced acceptor + Oxygen <=> Lycopene + Acceptor + 2 H2O (R04800, EC 1.3.99.26, 1.3.99.31). Catalysed by phytoene desaturase: MEBOL_002664, MEBOL_004333.

[Trehalose biosynthesis, D-glucose-1P => trehalose (module M00565, complete in this genome)]
1. D-Glucose 1-phosphate <=> ADP-glucose. ATP + D-Glucose 1-phosphate <=> Diphosphate + ADP-glucose (R00948, EC 2.7.7.27). Catalysed by glucose-1-phosphate adenylyltransferase: MEBOL_003159, MEBOL_005077.
2. ADP-glucose <=> Amylose. ADP-glucose + Amylose <=> ADP + Amylose (R02421, EC 2.4.1.21). Catalysed by starch synthase: MEBOL_004783.
3. Amylose <=> Starch (R02110, EC 2.4.1.18). Catalysed by 1,4-alpha-glucan branching enzyme: MEBOL_007017; 1,4-alpha-glucan branching enzyme: MEBOL_000181.
4. Starch <=> Maltodextrin. Starch + n H2O <=> (n+1) Maltodextrin (R11261, EC 3.2.1.68). Catalysed by isoamylase: MEBOL_003561, MEBOL_004818, MEBOL_005085.
5. Maltodextrin <=> 1-alpha-D-[(1->4)-alpha-D-Glucosyl](n-1)-alpha-D-glucopyranoside (R01824, EC 5.4.99.15). Catalysed by (1->4)-alpha-D-glucan 1-alpha-D-glucosylmutase: MEBOL_005084.
6. 1-alpha-D-[(1->4)-alpha-D-Glucosyl](n-1)-alpha-D-glucopyranoside <=> alpha,alpha-Trehalose. 1-alpha-D-[(1->4)-alpha-D-Glucosyl](n-1)-alpha-D-glucopyranoside + H2O <=> alpha,alpha-Trehalose + Maltodextrin (R11256, EC 3.2.1.141). Catalysed by maltooligosyltrehalose trehalohydrolase: MEBOL_002991, MEBOL_004029.

[Pantothenate biosynthesis, valine/L-aspartate => pantothenate (module M00119, complete in this genome)]
1. L-Valine <=> 3-Methyl-2-oxobutanoic acid. Reaction R01214 (MEBOL_000187, MEBOL_003207, MEBOL_004288, MEBOL_005160), as in step 5 of module M00019.
2. 3-Methyl-2-oxobutanoic acid <=> 2-Dehydropantoate. 5,10-Methylenetetrahydrofolate + 3-Methyl-2-oxobutanoic acid + H2O <=> Tetrahydrofolate + 2-Dehydropantoate (R01226, EC 2.1.2.11). Catalysed by 3-methyl-2-oxobutanoate hydroxymethyltransferase: MEBOL_001188.
3. 2-Dehydropantoate <=> (R)-Pantoate. (R)-Pantoate + NADP+ <=> 2-Dehydropantoate + NADPH + H+ (R02472, EC 1.1.1.169). Catalysed by 2-dehydropantoate 2-reductase: MEBOL_001926, MEBOL_002025.
4. New starting compound: L-Aspartate <=> beta-Alanine. L-Aspartate <=> beta-Alanine + CO2 (R00489, EC 4.1.1.11). Catalysed by aspartate 1-decarboxylase: MEBOL_002573.
5. (R)-Pantoate + beta-Alanine <=> Pantothenate. ATP + (R)-Pantoate + beta-Alanine <=> AMP + Diphosphate + Pantothenate (R02473, EC 6.3.2.1). Catalysed by pantoate--beta-alanine ligase: MEBOL_001187.

[Leucine biosynthesis, 2-oxoisovalerate => 2-oxoisocaproate (module M00432, complete in this genome)]
1. 3-Methyl-2-oxobutanoic acid + Acetyl-CoA <=> alpha-Isopropylmalate. alpha-Isopropylmalate + CoA <=> Acetyl-CoA + 3-Methyl-2-oxobutanoic acid + H2O (R01213, EC 2.3.3.13). Catalysed by 2-isopropylmalate synthase: MEBOL_000463.
2. alpha-Isopropylmalate <=> (2R,3S)-3-Isopropylmalate. alpha-Isopropylmalate <=> 2-Isopropylmaleate + H2O (R03968, EC 4.2.1.33). Catalysed by 3-isopropylmalate/(R)-2-methylmalate dehydratase large subunit: MEBOL_000464; 3-isopropylmalate/(R)-2-methylmalate dehydratase small subunit: MEBOL_000465. Then: (2R,3S)-3-Isopropylmalate <=> 2-Isopropylmaleate + H2O (R04001, EC 4.2.1.33). Catalysed by 3-isopropylmalate/(R)-2-methylmalate dehydratase large subunit: MEBOL_000464; 3-isopropylmalate/(R)-2-methylmalate dehydratase small subunit: MEBOL_000465.
3. (2R,3S)-3-Isopropylmalate => 4-Methyl-2-oxopentanoate. (2R,3S)-3-Isopropylmalate + NAD+ <=> (2S)-2-Isopropyl-3-oxosuccinate + NADH + H+ (R04426, EC 1.1.1.85). Catalysed by 3-isopropylmalate dehydrogenase: MEBOL_000466. Then: 4-Methyl-2-oxopentanoate + CO2 <=> (2S)-2-Isopropyl-3-oxosuccinate (R01652). Non-enzymatic.

[dTDP-L-Rha biosynthesis, Glc-1P => dTDP-L-Rha (module M00793, complete in this genome)]
1. D-Glucose 1-phosphate <=> dTDP-glucose. dTTP + D-Glucose 1-phosphate <=> Diphosphate + dTDP-glucose (R02328, EC 2.7.7.24). Catalysed by glucose-1-phosphate thymidylyltransferase: MEBOL_007977.
2. dTDP-glucose <=> dTDP-4-oxo-6-deoxy-D-glucose. dTDP-glucose <=> dTDP-4-oxo-6-deoxy-D-glucose + H2O (R06513, EC 4.2.1.46). Catalysed by dTDP-glucose 4,6-dehydratase: MEBOL_006836, MEBOL_007979.
3. dTDP-4-oxo-6-deoxy-D-glucose <=> dTDP-4-dehydro-beta-L-rhamnose (R06514, EC 5.1.3.13). Catalysed by dTDP-4-dehydrorhamnose 3,5-epimerase: MEBOL_007976.
4. dTDP-4-dehydro-beta-L-rhamnose <=> dTDP-L-rhamnose. dTDP-L-rhamnose + NADP+ <=> dTDP-4-dehydro-beta-L-rhamnose + NADPH + H+ (R02777, EC 1.1.1.133). Catalysed by dTDP-4-dehydrorhamnose reductase: MEBOL_007978.

[C10-C20 isoprenoid biosynthesis, bacteria (module M00364, complete in this genome)]
1. Dimethylallyl diphosphate + Isopentenyl diphosphate <=> Geranyl diphosphate. Dimethylallyl diphosphate + Isopentenyl diphosphate <=> Diphosphate + Geranyl diphosphate (R01658, EC 2.5.1.1). Catalysed by geranylgeranyl diphosphate synthase, type I: MEBOL_004332, MEBOL_007345; geranylgeranyl diphosphate synthase, type II: MEBOL_008010.
2. Geranyl diphosphate + Isopentenyl diphosphate <=> trans,trans-Farnesyl diphosphate. Geranyl diphosphate + Isopentenyl diphosphate <=> Diphosphate + trans,trans-Farnesyl diphosphate (R02003, EC 2.5.1.10). Catalysed by geranylgeranyl diphosphate synthase, type I: MEBOL_004332, MEBOL_007345; geranylgeranyl diphosphate synthase, type II: MEBOL_008010.
3. trans,trans-Farnesyl diphosphate + Isopentenyl diphosphate <=> Geranylgeranyl diphosphate. trans,trans-Farnesyl diphosphate + Isopentenyl diphosphate <=> Diphosphate + Geranylgeranyl diphosphate (R02061, EC 2.5.1.29). Catalysed by geranylgeranyl diphosphate synthase, type I: MEBOL_004332, MEBOL_007345; geranylgeranyl diphosphate synthase, type II: MEBOL_008010.

[Cysteine biosynthesis, serine => cysteine (module M00021, complete in this genome)]
1. L-Serine <=> O-Acetyl-L-serine. L-Serine + Acetyl-CoA <=> O-Acetyl-L-serine + CoA (R00586, EC 2.3.1.30). Catalysed by serine O-acetyltransferase: MEBOL_000934, MEBOL_007763.
2. O-Acetyl-L-serine + Hydrogen sulfide <=> L-Cysteine. O-Acetyl-L-serine + Hydrogen sulfide <=> L-Cysteine + Acetate (R00897, EC 2.5.1.47). Catalysed by cysteine synthase: MEBOL_000935, MEBOL_003654.

[Riboflavin biosynthesis, plants and bacteria, GTP => riboflavin/FMN/FAD (module M00125, partly present)]
1. GTP <=> 2,5-Diamino-6-(5-phospho-D-ribosylamino)pyrimidin-4(3H)-one. GTP + 4 H2O <=> Formate + 2,5-Diamino-6-(5-phospho-D-ribosylamino)pyrimidin-4(3H)-one + 2 Orthophosphate (R00425, EC 3.5.4.25). Catalysed by GTP cyclohydrolase II: MEBOL_005784, MEBOL_006207; 3,4-dihydroxy 2-butanone 4-phosphate synthase / GTP cyclohydrolase II: MEBOL_005973.
2. 2,5-Diamino-6-(5-phospho-D-ribosylamino)pyrimidin-4(3H)-one <=> 5-Amino-6-(5'-phosphoribosylamino)uracil. 2,5-Diamino-6-(5-phospho-D-ribosylamino)pyrimidin-4(3H)-one + H2O <=> 5-Amino-6-(5'-phosphoribosylamino)uracil + Ammonia (R03459, EC 3.5.4.26). Catalysed by diaminohydroxyphosphoribosylaminopyrimidine deaminase / 5-amino-6-(5-phosphoribosylamino)uracil reductase: MEBOL_005970.
3. 5-Amino-6-(5'-phosphoribosylamino)uracil <=> 5-Amino-6-(5'-phospho-D-ribitylamino)uracil. 5-Amino-6-(5'-phospho-D-ribitylamino)uracil + NADP+ <=> 5-Amino-6-(5'-phosphoribosylamino)uracil + NADPH + H+ (R03458, EC 1.1.1.193). Catalysed by diaminohydroxyphosphoribosylaminopyrimidine deaminase / 5-amino-6-(5-phosphoribosylamino)uracil reductase: MEBOL_005970.
4. 5-Amino-6-(5'-phospho-D-ribitylamino)uracil <=> 5-Amino-6-(1-D-ribitylamino)uracil. Reaction R07280.
5. New starting compound: D-Ribulose 5-phosphate <=> L-3,4-Dihydroxybutan-2-one 4-phosphate. D-Ribulose 5-phosphate <=> L-3,4-Dihydroxybutan-2-one 4-phosphate + Formate (R07281, EC 4.1.99.12). Catalysed by 3,4-dihydroxy 2-butanone 4-phosphate synthase / GTP cyclohydrolase II: MEBOL_005973.
6. 5-Amino-6-(1-D-ribitylamino)uracil + L-3,4-Dihydroxybutan-2-one 4-phosphate <=> 6,7-Dimethyl-8-(D-ribityl)lumazine. 5-Amino-6-(1-D-ribitylamino)uracil + L-3,4-Dihydroxybutan-2-one 4-phosphate <=> 6,7-Dimethyl-8-(D-ribityl)lumazine + 2 H2O + Orthophosphate (R04457, EC 2.5.1.78). Catalysed by 6,7-dimethyl-8-ribityllumazine synthase: MEBOL_005974.
7. 6,7-Dimethyl-8-(D-ribityl)lumazine <=> Riboflavin. 2 6,7-Dimethyl-8-(D-ribityl)lumazine <=> Riboflavin + 5-Amino-6-(1-D-ribitylamino)uracil (R00066, EC 2.5.1.9). Catalysed by riboflavin synthase: MEBOL_005972.
8. Riboflavin <=> FMN. ATP + Riboflavin <=> ADP + FMN (R00549, EC 2.7.1.26). Catalysed by riboflavin kinase / FMN adenylyltransferase: MEBOL_001444.
9. FMN <=> FAD. ATP + FMN <=> Diphosphate + FAD (R00161, EC 2.7.7.2). Catalysed by riboflavin kinase / FMN adenylyltransferase: MEBOL_001444.

[Menaquinone biosynthesis, chorismate (+ polyprenyl-PP) => menaquinol (module M00116, partly present)]
1. Chorismate <=> Isochorismate (R01717, EC 5.4.4.2). Catalysed by isochorismate synthase: MEBOL_000926; menaquinone-specific isochorismate synthase: MEBOL_006857.
2. Isochorismate <=> 2-Succinyl-5-enolpyruvyl-6-hydroxy-3-cyclohexene-1-carboxylate. Isochorismate + 2-Oxoglutarate <=> 2-Succinyl-5-enolpyruvyl-6-hydroxy-3-cyclohexene-1-carboxylate + CO2 (R08165, EC 2.2.1.9). Catalysed by 2-succinyl-5-enolpyruvyl-6-hydroxy-3-cyclohexene-1-carboxylate synthase: MEBOL_006858.
3. 2-Succinyl-5-enolpyruvyl-6-hydroxy-3-cyclohexene-1-carboxylate <=> (1R,6R)-6-Hydroxy-2-succinylcyclohexa-2,4-diene-1-carboxylate. 2-Succinyl-5-enolpyruvyl-6-hydroxy-3-cyclohexene-1-carboxylate <=> (1R,6R)-6-Hydroxy-2-succinylcyclohexa-2,4-diene-1-carboxylate + Pyruvate (R08166, EC 4.2.99.20). Catalysed by 2-succinyl-6-hydroxy-2,4-cyclohexadiene-1-carboxylate synthase: MEBOL_006859.
4. (1R,6R)-6-Hydroxy-2-succinylcyclohexa-2,4-diene-1-carboxylate <=> 2-Succinylbenzoate. 2-Succinylbenzoate + H2O <=> (1R,6R)-6-Hydroxy-2-succinylcyclohexa-2,4-diene-1-carboxylate (R04031, EC 4.2.1.113). Catalysed by o-succinylbenzoate synthase: MEBOL_006861.
5. 2-Succinylbenzoate <=> 2-Succinylbenzoyl-CoA. ATP + 2-Succinylbenzoate + CoA <=> AMP + Diphosphate + 2-Succinylbenzoyl-CoA (R04030, EC 6.2.1.26). Catalysed by o-succinylbenzoate---CoA ligase: MEBOL_006862.
6. 2-Succinylbenzoyl-CoA <=> 1,4-Dihydroxy-2-naphthoyl-CoA. 2-Succinylbenzoyl-CoA <=> 1,4-Dihydroxy-2-naphthoyl-CoA + H2O (R07263, EC 4.1.3.36). Catalysed by naphthoate synthase: MEBOL_006676.
7. 1,4-Dihydroxy-2-naphthoyl-CoA <=> 1,4-Dihydroxy-2-naphthoate. Reaction R07262.
8. 1,4-Dihydroxy-2-naphthoate + all-trans-Polyprenyl diphosphate <=> Demethylmenaquinol. all-trans-Polyprenyl diphosphate + 1,4-Dihydroxy-2-naphthoate <=> Demethylmenaquinol + Diphosphate + CO2 (R10757, EC 2.5.1.74). Catalysed by 1,4-dihydroxy-2-naphthoate polyprenyltransferase: MEBOL_005167, MEBOL_006860.
9. Demethylmenaquinol <=> Menaquinol. Demethylmenaquinol + S-Adenosyl-L-methionine <=> Menaquinol + S-Adenosyl-L-homocysteine (R09736, EC 2.1.1.163). Catalysed by demethylmenaquinone methyltransferase / 2-methoxy-6-polyprenyl-1,4-benzoquinol methylase: MEBOL_006856.

[Photorespiration (module M00532, partly present)]
1. D-Ribulose 1,5-bisphosphate <=> 2-Phosphoglycolate + 3-Phospho-D-glycerate. Reaction R03140.
2. 2-Phosphoglycolate <=> Glycolate. 2-Phosphoglycolate + H2O <=> Glycolate + Orthophosphate (R01334, EC 3.1.3.18). Catalysed by phosphoglycolate phosphatase: MEBOL_000109, MEBOL_000372, MEBOL_000951, MEBOL_002586, MEBOL_008007.
3. Glycolate + Oxygen <=> Glyoxylate + Hydrogen peroxide (R00475, EC 1.1.3.15). Catalysed by glycolate dehydrogenase FAD-linked subunit: MEBOL_000258, MEBOL_005248.
4. Hydrogen peroxide <=> Oxygen. 2 Hydrogen peroxide <=> Oxygen + 2 H2O (R00009, EC 1.11.1.6). Catalysed by catalase: MEBOL_001391, MEBOL_005479, MEBOL_005618.
5. From the product of step 3: Glyoxylate + L-Glutamate <=> 2-Oxoglutarate + Glycine. Glycine + 2-Oxoglutarate <=> Glyoxylate + L-Glutamate (R00372, EC 2.6.1.44, 2.6.1.-). Catalysed by alanine-glyoxylate transaminase / serine-glyoxylate transaminase / serine-pyruvate transaminase: MEBOL_002944; 2-aminoadipate transaminase: MEBOL_004295.
Alternative to step 5: Glyoxylate => Glycine. L-Alanine + Glyoxylate <=> Pyruvate + Glycine (R00369, EC 2.6.1.44, 2.6.1.-). Catalysed by alanine-glyoxylate transaminase / serine-glyoxylate transaminase / serine-pyruvate transaminase: MEBOL_002944; 2-aminoadipate transaminase: MEBOL_004295.
6. Glycine <=> L-Serine. 5,10-Methylenetetrahydrofolate + Glycine + H2O <=> Tetrahydrofolate + L-Serine (R00945, EC 2.1.2.1). Catalysed by glycine hydroxymethyltransferase: MEBOL_005968.
7. L-Serine + Glyoxylate <=> Hydroxypyruvate + Glycine (R00588, EC 2.6.1.45). Catalysed by alanine-glyoxylate transaminase / serine-glyoxylate transaminase / serine-pyruvate transaminase: MEBOL_002944.
8. Hydroxypyruvate <=> D-Glycerate. D-Glycerate + NAD+ <=> Hydroxypyruvate + NADH + H+ (R01388, EC 1.1.1.26). Catalysed by glyoxylate reductase: MEBOL_005481.
9. D-Glycerate <=> 3-Phospho-D-glycerate. Reaction R01514.
10. From the product of step 7: Glycine <=> Ammonia. Glycine + Tetrahydrofolate + NAD+ <=> 5,10-Methylenetetrahydrofolate + Ammonia + CO2 + NADH + H+ (R01221, EC 1.4.1.27). Catalysed by glycine cleavage system P protein (glycine dehydrogenase): MEBOL_000132; dihydrolipoyl dehydrogenase: MEBOL_006201; glycine cleavage system T protein (aminomethyltransferase): MEBOL_000134; glycine cleavage system H protein: MEBOL_000133.

[Lysine biosynthesis, DAP aminotransferase pathway, aspartate => lysine (module M00527, partly present)]
1. L-Aspartate <=> 4-Phospho-L-aspartate. Reaction R00480 (MEBOL_005896, MEBOL_006725), as in step 1 of module M00018.
2. 4-Phospho-L-aspartate <=> L-Aspartate 4-semialdehyde. Reaction R02291 (MEBOL_000116, MEBOL_000757), as in step 2 of module M00018.
3. L-Aspartate 4-semialdehyde <=> (2S,4S)-4-Hydroxy-2,3,4,5-tetrahydrodipicolinate. L-Aspartate 4-semialdehyde + Pyruvate <=> (2S,4S)-4-Hydroxy-2,3,4,5-tetrahydrodipicolinate + H2O (R10147, EC 4.3.3.7). Catalysed by 4-hydroxy-tetrahydrodipicolinate synthase: MEBOL_001625.
4. (2S,4S)-4-Hydroxy-2,3,4,5-tetrahydrodipicolinate <=> 2,3,4,5-Tetrahydrodipicolinate. 2,3,4,5-Tetrahydrodipicolinate + NAD+ + H2O <=> (2S,4S)-4-Hydroxy-2,3,4,5-tetrahydrodipicolinate + NADH + H+ (R04198, EC 1.17.1.8). Catalysed by 4-hydroxy-tetrahydrodipicolinate reductase: MEBOL_001624. Alternatively: 2,3,4,5-Tetrahydrodipicolinate + NADP+ + H2O <=> (2S,4S)-4-Hydroxy-2,3,4,5-tetrahydrodipicolinate + NADPH + H+ (R04199, EC 1.17.1.8). Catalysed by 4-hydroxy-tetrahydrodipicolinate reductase: MEBOL_001624.
5. 2,3,4,5-Tetrahydrodipicolinate <=> LL-2,6-Diaminoheptanedioate. Reaction R07613.
6. LL-2,6-Diaminoheptanedioate <=> meso-2,6-Diaminoheptanedioate (R02735, EC 5.1.1.7). Catalysed by diaminopimelate epimerase: MEBOL_005697.
7. meso-2,6-Diaminoheptanedioate <=> L-Lysine. meso-2,6-Diaminoheptanedioate <=> L-Lysine + CO2 (R00451, EC 4.1.1.20). Catalysed by diaminopimelate decarboxylase: MEBOL_001626, MEBOL_006697.

[Siroheme biosynthesis, glutamyl-tRNA => siroheme (module M00846, partly present)]
1. L-Glutamyl-tRNA(Glu) <=> (S)-4-Amino-5-oxopentanoate. Reaction R04109 (MEBOL_000577), as in step 2 of module M00121.
2. (S)-4-Amino-5-oxopentanoate <=> 5-Aminolevulinate. Reaction R02272 (MEBOL_003822), as in step 3 of module M00121.
3. 5-Aminolevulinate <=> Porphobilinogen. Reaction R00036 (MEBOL_006353), as in step 4 of module M00121.
4. Porphobilinogen <=> Hydroxymethylbilane. Reaction R00084 (MEBOL_000576), as in step 5 of module M00121.
5. Hydroxymethylbilane <=> Uroporphyrinogen III. Reaction R03165 (MEBOL_000575), as in step 6 of module M00121.
6. Uroporphyrinogen III <=> Precorrin 2. 2 S-Adenosyl-L-methionine + Uroporphyrinogen III <=> 2 S-Adenosyl-L-homocysteine + Precorrin 2 (R03194, EC 2.1.1.107). Catalysed by uroporphyrin-III C-methyltransferase: MEBOL_000031.
7. Precorrin 2 <=> Sirohydrochlorin. Precorrin 2 + NAD+ <=> Sirohydrochlorin + NADH + H+ (R03947, EC 1.3.1.76). Catalysed by precorrin-2 dehydrogenase: MEBOL_000032.
8. Sirohydrochlorin <=> Siroheme. Reaction R02864.

[C5 isoprenoid biosynthesis, mevalonate pathway (module M00095, partly present)]
1. Acetyl-CoA <=> Acetoacetyl-CoA. 2 Acetyl-CoA <=> CoA + Acetoacetyl-CoA (R00238, EC 2.3.1.16, 2.3.1.9). Catalysed by acetyl-CoA C-acetyltransferase: MEBOL_007213; acetyl-CoA acyltransferase: MEBOL_005462, MEBOL_005627.
2. Acetoacetyl-CoA + Acetyl-CoA <=> (S)-3-Hydroxy-3-methylglutaryl-CoA. (S)-3-Hydroxy-3-methylglutaryl-CoA + CoA <=> Acetyl-CoA + H2O + Acetoacetyl-CoA (R01978, EC 2.3.3.10). Catalysed by hydroxymethylglutaryl-CoA synthase: MEBOL_000910.
3. (S)-3-Hydroxy-3-methylglutaryl-CoA <=> (R)-Mevalonate. Reaction R02082.
4. (R)-Mevalonate <=> (R)-5-Phosphomevalonate. ATP + (R)-Mevalonate <=> ADP + (R)-5-Phosphomevalonate (R02245, EC 2.7.1.36). Catalysed by mevalonate kinase: MEBOL_005714.
5. (R)-5-Phosphomevalonate <=> (R)-5-Diphosphomevalonate. ATP + (R)-5-Phosphomevalonate <=> ADP + (R)-5-Diphosphomevalonate (R03245, EC 2.7.4.2). Catalysed by phosphomevalonate kinase: MEBOL_005716.
6. (R)-5-Diphosphomevalonate <=> Isopentenyl diphosphate. ATP + (R)-5-Diphosphomevalonate <=> ADP + Orthophosphate + Isopentenyl diphosphate + CO2 (R01121, EC 4.1.1.33). Catalysed by diphosphomevalonate decarboxylase: MEBOL_005715.
7. Isopentenyl diphosphate <=> Dimethylallyl diphosphate (R01123, EC 5.3.3.2). Catalysed by isopentenyl-diphosphate Delta-isomerase: MEBOL_005712.

[C5 isoprenoid biosynthesis, mevalonate pathway, archaea (module M00849, partly present)]
1. Acetyl-CoA <=> Acetoacetyl-CoA. Reaction R00238 (MEBOL_007213, MEBOL_005462, MEBOL_005627), as in step 1 of module M00095.
2. Acetoacetyl-CoA + Acetyl-CoA <=> (S)-3-Hydroxy-3-methylglutaryl-CoA. Reaction R01978 (MEBOL_000910), as in step 2 of module M00095.
3. (S)-3-Hydroxy-3-methylglutaryl-CoA <=> (R)-Mevalonate. (R)-Mevalonate + CoA + 2 NAD+ <=> (S)-3-Hydroxy-3-methylglutaryl-CoA + 2 NADH + 2 H+ (R02081, EC 1.1.1.88). Catalysed by hydroxymethylglutaryl-CoA reductase: MEBOL_004335, MEBOL_005713.
4. (R)-Mevalonate <=> (R)-5-Phosphomevalonate. Reaction R02245 (MEBOL_005714), as in step 4 of module M00095.
5. (R)-5-Phosphomevalonate <=> trans-Anhydromevalonate 5-phosphate. Reaction R12894.
6. trans-Anhydromevalonate 5-phosphate <=> Isopentenyl phosphate. trans-Anhydromevalonate 5-phosphate <=> Isopentenyl phosphate + CO2 (R12895, EC 4.1.1.126). Catalysed by flavin prenyltransferase: MEBOL_002468.
7. From the product of step 3: (R)-Mevalonate <=> (R)-Mevalonate 3-phosphate. Reaction R10779.
8. (R)-Mevalonate 3-phosphate <=> (R)-Mevalonate 3,5-bisphosphate. Reaction R10780.
9. (R)-Mevalonate 3,5-bisphosphate <=> Isopentenyl phosphate. Reaction R10781.
10. Isopentenyl phosphate <=> Isopentenyl diphosphate. Reaction R10093.
11. Isopentenyl diphosphate <=> Dimethylallyl diphosphate. Reaction R01123 (MEBOL_005712), as in step 7 of module M00095.
